iPAU1129 (draeger-lab/SBMLsqueezer): Lysine biosynthesis
Organism: Pseudomonas aeruginosa UCBPP-PA14
11 reactions and 11 genes.

reaction | equation | compartment | EC | gene rule | PMID
homoserine dehydrogenase (NADPH) | NADP + L-Homoserine ⇌ H+ + NADPH + L-Aspartate4-semialdehyde | cytoplasm | 1.1.1.3 | PA14_16070 | -
dihydrodipicolinate synthase | Pyruvate + L-Aspartate4-semialdehyde → H+ + 2 H2O + Dihydrodipicolinate | cytoplasm | 4.2.1.52 | PA14_51270 | -
dihydrodipicolinate reductase (NADPH) | NADP + tetrahydrodipicolinate ⇌ H+ + NADPH + Dihydrodipicolinate | cytoplasm | 1.3.1.26 | PA14_62940 | -
aspartate kinase | H+ + L-Aspartate + ATP ⇌ ADP + 4-Phospho-L-aspartate | cytoplasm | 2.7.2.4 | PA14_52580 | -
aspartate-semialdehyde dehydrogenase | NADPH + 4-Phospho-L-aspartate → NADP + Phosphate + L-Aspartate4-semialdehyde | cytoplasm | 1.2.1.11 | PA14_23800 | -
succinyl-diaminopimelate desuccinylase | H2O + N-Succinyl-L-2,6-diaminopimelate ⇌ Succinate + LL-2,6-Diaminopimelate | cytoplasm | 3.5.1.18 | PA14_49380 | -
diaminopimelate epimerase | LL-2,6-Diaminopimelate ⇌ meso-2,6-Diaminopimelate | cytoplasm | 5.1.1.7 | PA14_69690 | -
diaminopimelate decarboxylase | H+ + meso-2,6-Diaminopimelate → CO2 + L-Lysine | cytoplasm | 4.1.1.20 | PA14_69670 | -
succinyldiaminopimelate transaminase | 2-Oxoglutarate + N-Succinyl-L-2,6-diaminopimelate ⇌ L-Glutamate + N-Succinyl-L-2-amino-6-oxopimelate | cytoplasm | 2.6.1.17 | PA14_17030 | -
tetrahydropicolinate succinylase | H2O + Succinyl-CoA + tetrahydrodipicolinate → CoA + N-Succinyl-L-2-amino-6-oxopimelate | cytoplasm | 2.3.1.117 | PA14_16950 | -
UDP-N-acetylmuramoyl-L-alanyl-D-glutamyl-meso-2,6- | ATP + Ala-Ala + UDP-N-acetylmuramoyl-L-alanyl-D-gamma-glutamyl-meso-2-6-diaminopimelate → H+ + Phosphate + ADP + UDP-N-acetylmuramoyl-L-alanyl-D-glutamyl-6-carboxy-L-lysyl-D-alanyl- D-alanine | cytoplasm | 6.3.2.10, 6.3.2.15 | PA14_57390 | -